Nicotinate and nicotinamide metabolism in Ligilactobacillus salivarius
Subsystem of Lactobacillus salivarius strain CCuG45735 (Tjmoutinho/Lactobacillus), a genome-scale metabolic model of Ligilactobacillus salivarius. It holds 8 reactions and 7 genes.
The model file names no subsystems; reactions are grouped by the subsystem or pathway that their identifiers have in BiGG, VMH, KEGG or MetaCyc, so a group may be only a fragment of its pathway.

- H2O + Nicotinamide -> NH3 + Niacin in the cytosol. Nicotinamide amidohydrolase (EC 3.5.1.19, 3.5.1.4), encoded by 1624__SBML_DOT?SBML_DOT__peg_._1367.
- PPi + Nicotinate ribonucleotide <-> PRPP + Niacin in the cytosol. Nicotinate D-ribonucleotide:diphosphate phosphoribosyltransferase (EC 2.4.2.11), encoded by 1624__SBML_DOT?SBML_DOT__peg_._1080.
- H+ + PRPP + Quinolinate -> CO2 + PPi + Nicotinate ribonucleotide in the cytosol. Nicotinate-nucleotide:pyrophosphate phosphoribosyltransferase (carboxylating) (EC 2.4.2.19), encoded by 1624__SBML_DOT?SBML_DOT__peg_._1129.
- ATP + Nicotinate ribonucleotide <-> PPi + Deamido-NAD in the cytosol. ATP:nicotinamide-nucleotide adenylyltransferase (EC 2.7.7.1, 2.7.7.18), encoded by 1624__SBML_DOT?SBML_DOT__peg_._347 or 1624__SBML_DOT?SBML_DOT__peg_._347.
- ATP + NH3 + Deamido-NAD -> NAD + PPi + AMP + 2 H+ in the cytosol. deamido-NAD+:ammonia ligase (AMP-forming) (EC 6.3.1.5, 6.3.5.1), encoded by 1624__SBML_DOT?SBML_DOT__peg_._1079.
- ATP + N-Ribosylnicotinamide <-> ADP + H+ + Nicotinamide ribonucleotide in the cytosol. ATP:N-ribosylnicotinamide 5'-phosphotransferase (EC 2.7.1.22), encoded by 1624__SBML_DOT?SBML_DOT__peg_._418.
- ATP + Nicotinamide ribonucleotide <-> NAD + PPi in the cytosol. ATP:nicotinamide-nucleotide adenylyltransferase (EC 2.7.7.1, 2.7.7.18), encoded by 1624__SBML_DOT?SBML_DOT__peg_._347.
- ATP + NAD <-> NADP + ADP + H+ in the cytosol. ATP:NAD+ 2'-phosphotransferase (EC 2.7.1.23), encoded by 1624__SBML_DOT?SBML_DOT__peg_._1123.